Generated by homology with MetaCyc database (JunGeng/Microbiota-D3): glycolysis III (from glucose)
Organism: Oribacterium sinus F0268
10 reactions and 12 genes.

reaction | equation | compartment | EC | gene rule | PMID
glucokinase;alpha-D-glucopyranose 6-kinase;ATP:D-glucose 6-phosphotransferase;hexokinase | ATP + D-Glucose => ADP + D-glucose-6-phosphate + H+ | system | 2.7.1.1, 2.7.1.2 | HNQ46_RS00135 or WP_007156774.1 | -
phosphohexose isomerase;phosphoglucose isomerase;glucose-6-phosphate isomerase;Glucose-6-phosphate isomerase;glucose 6-phosphate isomerase | D-glucose-6-phosphate <=> beta-D-fructofuranose 6-phosphate | system | 5.3.1.9 | WP_007156451.1 | -
6-phosphofructokinase;6-phosphofructose kinase | ATP + beta-D-fructofuranose 6-phosphate => ADP + beta-D-fructose 1,6-bisphosphate + H+ | system | 2.7.1.11 | WP_007156648.1 or WP_007158338.1 | -
fructose-bisphosphate aldolase;fructose-1,6-bisphosphate aldolase;D-fructose-1,6-bisphosphate D-glyceraldehyde-3-phosphate-lyase (glycerone-phosphate-forming);fructose bisphosphate aldolase;D-fructose 1,6-bisphosphate aldolase | beta-D-fructose 1,6-bisphosphate <=> glycerone phosphate + D-glyceraldehyde 3-phosphate | system | 4.1.2.13 | fba | -
triose phosphate isomerase;D-glyceraldehyde-3-phosphate aldose-ketose-isomerase;triosephosphate isomerase;triose-phosphate isomerase | D-glyceraldehyde 3-phosphate <=> glycerone phosphate | system | 5.3.1.1 | WP_007155863.1 or WP_040648449.1 | -
glyceraldehyde-3-phosphate dehydrogenase;NAD-dependent glyceraldehyde-3-phosphate dehydrogenase;NAD+-dependent glyceraldehyde-3-phosphate dehydrogenase;glyceraldehyde 3-phosphate dehydrogenase | D-glyceraldehyde 3-phosphate + NAD+ + phosphate <=> 3-phospho-D-glyceroyl-phosphate + NADH + H+ | system | 1.2.1.12 | gap | -
phosphoglycerate kinase;3-phosphoglycerate kinase | ATP + 3-phospho-D-glycerate <=> ADP + 3-phospho-D-glyceroyl-phosphate | system | 2.7.2.3 | WP_040648449.1 | -
2,3-bisphosphoglycerate-independent phosphoglycerate mutase;2,3-bisphosphoglycerate-dependent phosphoglycerate mutase;cofactor-independent phosphoglycerate mutase | 2-phospho-D-glycerate <=> 3-phospho-D-glycerate | system | 5.4.2.12 | gpmI | -
enolase;phosphoglycerate enolase;phosphopyruvate hydratase | 2-phospho-D-glycerate <=> phosphoenolpyruvate + H2O | system | 4.2.1.11 | eno | -
pyruvate kinase | ADP + phosphoenolpyruvate + H+ => ATP + pyruvate | system | 2.7.1.40 | WP_007156479.1 | -

Genes: HNQ46_RS00135, WP_007156774.1, gap, fba, WP_007156648.1, WP_007158338.1, gpmI, eno, WP_007155863.1, WP_040648449.1, WP_007156451.1, WP_007156479.1